MEint1953 (celawson87/reverseEcology): genome-scale metabolic model of an organism or community that the file does not name
File MEint1953.xml in the GitHub repository celawson87/reverseEcology.

The model has 672 reactions, 805 metabolites and 516 genes. Metabolites by compartment: cytosol 771, extracellular 34.
The model file names no subsystems; reactions are grouped by the subsystem or pathway that their identifiers have in BiGG, VMH, KEGG or MetaCyc, so a group may be only a fragment of its pathway.

Subsystems (reactions, genes):
- Reactions with no subsystem: 238, 139
- Transport: 41, 53
- Purine metabolism: 30, 39
- Pyrimidine metabolism: 20, 25
- Fatty acid elongation: 18, 25
- Phenylalanine, tyrosine and tryptophan biosynthesis: 17, 18
- Fatty acid biosynthesis: 15, 28
- Glycolysis / Gluconeogenesis: 15, 31
- Valine, leucine and isoleucine degradation: 14, 33
- Glycine, serine and threonine metabolism: 13, 17
- Porphyrin and chlorophyll metabolism: 13, 13
- Folate biosynthesis: 12, 14
- Arginine and proline metabolism: 12, 15
- Terpenoid backbone biosynthesis: 11, 8
- Histidine metabolism: 11, 18
- Citrate cycle (TCA cycle): 10, 11
- Pantothenate and CoA biosynthesis: 10, 10
- Alanine, aspartate and glutamate metabolism: 9, 13
- Cysteine and methionine metabolism: 8, 7
- Riboflavin metabolism: 8, 5
- Valine, leucine and isoleucine biosynthesis: 8, 6
- Galactose metabolism: 8, 7
- Amino sugar and nucleotide sugar metabolism: 7, 6
- Starch and sucrose metabolism: 7, 6
- Streptomycin biosynthesis: 6, 8
- Ubiquinone and other terpenoid-quinone biosynthesis: 6, 10
- Nicotinate and nicotinamide metabolism: 6, 6
- One carbon pool by folate: 6, 3
- Peptidoglycan biosynthesis: 6, 4
- Pentose phosphate pathway: 5, 9
- Pyruvate metabolism: 5, 6
- Lysine biosynthesis: 5, 5
- Vitamin B6 metabolism: 5, 5
- Glyoxylate and dicarboxylate metabolism: 5, 6
- Glycerophospholipid metabolism: 4, 3
- Fructose and mannose metabolism: 4, 5
- Fatty Acid Degradation: 4, 26
- Methane metabolism: 3, 4
- Propanoate metabolism: 3, 1
- Glycerolipid metabolism: 3, 16
- Sulfur metabolism: 3, 6
- Phenylalanine metabolism: 2, 3
- D-Glutamine and D-glutamate metabolism: 2, 2
- D-Alanine metabolism: 2, 3
- Inositol phosphate metabolism: 2, 2
- beta-Alanine metabolism: 2, 4
- Glutathione metabolism: 2, 6
- Carbon fixation in photosynthetic organisms: 2, 4
- long-chain fatty acid activation: 2, 15
- Benzoate degradation: 2, 3
- Lysine degradation: 1, 18
- Thiamine metabolism: 1, 2
- superoxide radicals degradation: 1, 1
- superpathway of chorismate metabolism: 1, 2
- Nitrogen metabolism: 1, 1
- Taurine and hypotaurine metabolism: 1, 3
- Butanoate metabolism: 1, 15
- ophiobolin F biosynthesis: 1, 1
- pyruvate fermentation to hexanol (engineered): 1, 2
- ATP biosynthesis: 1, 5
- sedoheptulose bisphosphate bypass: 1, 1
- superpathway of histidine, purine, and pyrimidine biosynthesis: 1, 1
- Synthesis and degradation of ketone bodies: 1, 1
- Pentose and glucuronate interconversions: 1, 1
- aerobic respiration I (cytochrome c): 1, 4
- enterobacterial common antigen biosynthesis: 1, 1
- choline-O-sulfate degradation: 1, 1
- rubber biosynthesis: 1, 1
- Carbon fixation pathways in prokaryotes: 1, 4
- (aminomethyl)phosphonate degradation: 1, 1